Arginine and proline metabolism in Escherichia coli TW10246
Subsystem of AGORA2 Escherichia coli TW10246, a genome-scale metabolic model of Escherichia coli TW10246, version 2.01. It holds 36 reactions and 36 genes.

- 5-Deoxyadenosine + H2O -> 5-deoxyribose + Adenine in the cytosol. 5-deoxyadenosine nuclosidase, no gene assigned.
- trans-Aconitate + S-Adenosyl-L-methionine -> E-3-carboxy-2-pentenedioate 6-methyl ester + S-Adenosyl-L-homocysteine in the cytosol. Trans-aconitate methyltransferase (EC 2.1.1.144), encoded by ECTW10246_RS13800.
- N(2)-acetyl-L-ornithine + 2-Oxoglutarate <-> 2-acetamido-5-oxopentanoate + L-glutamate in the cytosol. acetylornithine transaminase (EC 2.6.1.11), encoded by 1005517.3.5344_7.peg.
- ATP + L-glutamate -> ADP + L-Glutamate 5-phosphate in the cytosol. glutamate 5-kinase (EC 2.7.2.11), encoded by 1005517.3.751.peg.
- L-Glutamate 5-phosphate + H+ + NADPH <-> L-Glutamate 5-semialdehyde + NADP+ + phosphate in the cytosol. Glutamate-5-semialdehyde dehydrogenase, reversible (EC 1.2.1.41), encoded by 1005517.3.752.peg.
- N(2)-acetyl-L-ornithine + L-glutamate <-> N-acetyl-L-glutamate(2-) + Ornithine in the cytosol. ornithine transacetylase (EC 2.3.1.35), encoded by 1005517.3.5343.peg.
- N-acetyl-L-glutamate(2-) + ATP -> N-acetyl-L-gamma-glutamyl phosphate(3-) + ADP in the cytosol. acetylglutamate kinase (EC 2.7.2.8), encoded by ECTW10246_RS00500.
- S-Adenosyl-L-methionine + H+ -> S-Adenosylmethioninamine + CO2 in the cytosol. Adenosylmethionine Decarboxylase (EC 4.1.1.50), encoded by ECTW10246_RS22060.
- Allophanate + H2O + 3 H+ -> 2 CO2 + 2 Ammonium in the cytosol. allophanate hydrolase (EC 3.5.1.54), encoded by ECTW10246_RS19975 and ECTW10246_RS19980.
- 4-Guanidinobutanamide + H2O -> 4-Guanidinobutanoate + Ammonium in the cytosol. amidase (EC 3.5.1.4), encoded by ECTW10246_RS21420.
- H2O + 2-Phenylacetamide -> Ammonium + phenylacetate in the cytosol. amidase (EC 3.5.1.4), encoded by ECTW10246_RS21420.
- Acetamide + H2O -> Acetate + Ammonium in the cytosol. amidase (EC 3.5.1.4), encoded by ECTW10246_RS21420.
- Acrylamide + H2O -> acrylate + Ammonium in the cytosol. amidase (EC 3.5.1.4), encoded by ECTW10246_RS21420.
- L-arginine + H+ -> agmatinium(2+) + CO2 in the cytosol. arginine decarboxylase (EC 4.1.1.19), encoded by ECTW10246_RS23965 or ECTW10246_RS05600.
- agmatinium(2+) + H2O -> Putrescine + Urea in the cytosol. agmatinase (EC 3.5.3.11), encoded by ECTW10246_RS05610.
- 2-Oxoglutarate + Putrescine -> 4-Aminobutanal + L-glutamate in the cytosol. Putrescine Transaminase (EC 2.6.1.29), encoded by ECTW10246_RS04935.
- H2O + 2 H+ + Urea -> CO2 + 2 Ammonium in the cytosol. urease (EC 3.5.1.5), encoded by (ECTW10246_RS17685 and ECTW10246_RS17695 and ECTW10246_RS17690) or (ECTW10246_RS17700 and ECTW10246_RS17675 and ECTW10246_RS17680 and ECTW10246_RS17670).
- L-arginine + Succinyl-CoA -> CoA + H+ + N2-Succinyl-L-arginine in the cytosol. Arginine succinyltransferase (EC 2.3.1.109), encoded by ECTW10246_RS12240.
- 2 H2O + 2 H+ + N2-Succinyl-L-arginine -> CO2 + 2 Ammonium + N2-Succinyl-L-ornithine in the cytosol. Succinylarginine dihydrolase (EC 2.6.1.69), encoded by ECTW10246_RS12250.
- 2-Oxoglutarate + N2-Succinyl-L-ornithine -> L-glutamate + N2-Succinyl-L-glutamate 5-semialdehyde in the cytosol. Succinylornithine transaminase (EC 2.6.1.81), encoded by ECTW10246_RS12235.
- H2O + NAD+ + N2-Succinyl-L-glutamate 5-semialdehyde -> 2 H+ + NADH + N2-Succinyl-L-glutamate in the cytosol. Succinylglutamic semialdehyde dehydrogenase (EC 1.2.1.71), encoded by ECTW10246_RS12245.
- H2O + N2-Succinyl-L-glutamate -> L-glutamate + Succinate in the cytosol. Succinylglutamate desuccinylase (EC 3.5.1.96), encoded by ECTW10246_RS12255.
- ATP + CO2 + Ammonium -> ADP + Carbamoyl phosphate + 2 H+ in the cytosol. Carbamate kinase, encoded by ECTW10246_RS20925 or ECTW10246_RS14825.
- 2-Oxoglutarate + erythro-4-hydroxy-L-glutamate(1-) -> 4-hydroxy-2-oxoglutarate(2-) + L-glutamate in the cytosol. L-Erythro-4-Hydroxyglutamate:2-Oxoglutarate Aminotransferase (EC 2.6.1.1), encoded by ECTW10246_RS18645.
- 4-hydroxy-2-oxoglutarate(2-) <-> glyoxylate + Pyruvate in the cytosol. 2-dehydro-3-deoxy-phosphogluconate aldolase (EC 4.1.2.14), encoded by ECTW10246_RS11705 and ECTW10246_RS11705.
- gamma-glutamyl-gamma-butyraldehyde + H2O + NADP+ <-> gamma-glutamyl-gamma aminobutyric acid + 2 H+ + NADPH in the cytosol. gamma-glutamyl-gamma aminobutyric acid dehydrogenase (EC 1.2.1.-), encoded by ECTW10246_RS15425.
- gamma-glutamyl-gamma-butyraldehyde + H2O + NAD+ <-> gamma-glutamyl-gamma aminobutyric acid + 2 H+ + NADH in the cytosol. Gamma-glutamyl-gamma aminobutyric acid dehydrogenase, NAD (EC 1.2.1.-), encoded by ECTW10246_RS15425.
- 5-Methylthioadenosine + H2O -> 5-Methylthio-D-ribose + Adenine in the cytosol. methylthioadenosine nucleosidase (EC 3.2.2.16), encoded by ECTW10246_RS21870 and ECTW10246_RS21870.
- NADP+ + L-proline <-> 1-Pyrroline-5-carboxylate + 2 H+ + NADPH in the cytosol. L-ProlineNADP+ 5-oxidoreductase (EC 1.5.1.2), encoded by ECTW10246_RS20605.
- NAD+ + L-proline -> 1-Pyrroline-5-carboxylate + 2 H+ + NADH in the cytosol. L-ProlineNAD+ 5-Oxidoreductase (EC 1.5.1.2, 1.5.99.8), encoded by ECTW10246_RS20605.
- FAD + L-proline -> 1-Pyrroline-5-carboxylate + FADH2 + H+ in the cytosol. Proline Dehydrogenase (EC 1.5.-.-, 1.5.99.8), encoded by ECTW10246_RS17985.
- trans-4-hydroxy-L-proline + FAD <-> L-1-Pyrroline-3-hydroxy-5-carboxylate + FADH2 + H+ in the cytosol. Proline dehydrogenase (trans-4-Hydroxy-L-proline) (EC 1.5.99.8), encoded by ECTW10246_RS17985.
- Glutathionylspermidine + H2O -> Reduced glutathione + Spermidine in the cytosol. Glutathionylspermidine amidase (EC 3.5.1.78), encoded by ECTW10246_RS05335.
- ATP + Reduced glutathione + Spermidine -> ADP + Glutathionylspermidine + H+ + phosphate in the cytosol. Glutathionylspermidine synthetase (EC 6.3.1.8), encoded by ECTW10246_RS05335.
- Acetyl-CoA + Spermidine -> N(1)-acetylspermidinium(2+) + CoA + H+ in the cytosol. Spermidine acetyltransferase (EC 2.3.1.57), encoded by ECTW10246_RS13040.
- Acetyl-CoA + Spermidine -> CoA + H+ + N(8)-acetylspermidinium(2+) in the cytosol. Spermidine acetyltransferase (N8) (EC 2.3.1.57, 2.6.1.29), encoded by ECTW10246_RS13040.

Genes: ECTW10246_RS00500, ECTW10246_RS13800, 1005517.3.5344_7.peg, ECTW10246_RS22060, ECTW10246_RS05610, ECTW10246_RS19975, ECTW10246_RS19980, ECTW10246_RS21420, ECTW10246_RS23965, ECTW10246_RS05600, ECTW10246_RS12240, ECTW10246_RS20925, ECTW10246_RS14825, ECTW10246_RS11705, ECTW10246_RS18645, 1005517.3.752.peg, ECTW10246_RS15425, 1005517.3.751.peg, ECTW10246_RS05335, ECTW10246_RS21870, 1005517.3.5343.peg, ECTW10246_RS20605, ECTW10246_RS17985, ECTW10246_RS04935, ECTW10246_RS12250, ECTW10246_RS12255, ECTW10246_RS12245, ECTW10246_RS12235, ECTW10246_RS13040, ECTW10246_RS17685, ECTW10246_RS17695, ECTW10246_RS17690, ECTW10246_RS17700, ECTW10246_RS17675, ECTW10246_RS17680, ECTW10246_RS17670